Biotin metabolism in Bacillus cereus NC7401
Subsystem of AGORA2 Bacillus cereus NC7401, a genome-scale metabolic model of Bacillus cereus NC7401, version 2.01. It holds 20 reactions and 17 genes.

reaction | equation | compartment | EC | gene rule | PMID
AOXSr: 8-amino-7-oxononanoate synthase | L-alanine + H+ + Pimeloyl-CoA <=> 8-Amino-7-oxononanoate + CO2 + CoA | cytosol | 2.3.1.47 | - | -
AMAOTr: adenosylmethionine-8-amino-7-oxononanoate transaminase | 8-Amino-7-oxononanoate + S-Adenosyl-L-methionine <=> S-Adenosyl-4-methylthio-2-oxobutanoate + 7,8-Diaminononanoate | cytosol | 2.6.1.62 | 334406.4.1548.peg or 334406.4.2169.peg or 334406.4.3983.peg | -
DBTS: dethiobiotin synthase | ATP + CO2 + 7,8-Diaminononanoate => ADP + Dethiobiotin + 3 H+ + phosphate | cytosol | 6.3.3.3 | 334406.4.3982.peg | -
BTS4: Biotin synthase | S-Adenosyl-L-methionine + Dethiobiotin + Sulfur => Biotin + 5-Deoxyadenosine + H+ + L-methionine | cytosol | 2.8.1.6 | 334406.4.3978.peg | -
BAAH: Biotin-amide amidohydrolase | Biotin amide + H2O <=> Biotin + Ammonium | cytosol | - | WP_000436684.1 or BCN_RS02030 or WP_001071202.1 or WP_000234087.1 or BCN_RS02660 or BCN_RS11420 | -
BACCL: Biotin-[Acetyl Coenzyme A-Carboxylase] Ligase | ATP + Biotin + H+ => Biotinyl-5-AMP + Diphosphate | cytosol | 6.2.1.11, 6.3.4.10, 6.3.4.11, 6.3.4.15, 6.3.4.9 | WP_000486740.1 | -
BACCLi: biotin-[acetyl-CoA-carboxylase] ligase, irreversible | Biotinyl-5-AMP + Diphosphate => ATP + Biotin + H+ | cytosol | 6.2.1.11, 6.3.4.9, 6.3.4.10, 6.3.4.11, 6.3.4.15 | WP_000486740.1 | -
BTNPL: Holocarboxylase Synthestase (Biotin Protein Ligase) | Apocarboxylase (Lys residue) + Biotinyl-5-AMP => AMP + Holocarboxylase (biotin covalent bound to Lys residue of apoC) + H+ | cytosol | - | WP_000486740.1 | -
BTNCLi: biotin-carboxyl-carrier-protein:carbon-dioxide ligase (ADP-forming) | Holocarboxylase (biotin covalent bound to Lys residue of apoC) + ATP + Bicarbonate => ADP + Carboxybiotin-carboxyl-carrier protein + H+ + phosphate | cytosol | - | (BCN_RS20680 and BCN_RS20675 and unknown gene and BCN_RS08015) or WP_000196805.1 | -
BTND1: Biotinidase (Biotin) | Biocytin + H2O => Biotin + L-lysine | cytosol | 3.5.1.12 | BCN_RS11420 or BCN_RS02660 or WP_000436684.1 or BCN_RS02030 or WP_001071202.1 or WP_000234087.1 | -
MALCOAMT: Malonyl-CoA methyltransferase BioC | S-Adenosyl-L-methionine + Malonyl-CoA => S-Adenosyl-L-homocysteine + Malonyl-CoA methyl ester | cytosol | 2.1.1.197 | - | -
MALCOACD: Malonyl-CoA condensation catalyzed by FabH | H+ + Malonyl-[acyl-carrier protein] + Malonyl-CoA methyl ester => 3-ketoglutaryl-ACP methyl ester + CO2 + CoA | cytosol | - | - | -
3OAACPR1: 3-ketoacyl-ACP-reductase (FabG) | 3-ketoglutaryl-ACP methyl ester + H+ + NADPH => 3-hydroxyglutaryl-ACP methyl ester + NADP+ | cytosol | - | - | -
3HACPR1: 3-hydroxyacyl-ACP-dehydratase (FabZ) | 3-hydroxyglutaryl-ACP methyl ester => Enoylglutaryl-ACP methyl ester + H2O | cytosol | - | - | -
EACPR1: Enoyl-ACP-reductase (FabI) | Enoylglutaryl-ACP methyl ester + H+ + NADPH => Glutaryl-ACP methyl ester + NADP+ | cytosol | - | - | -
GACPCD: Glutaryl-ACP condensation catalyzed by FabB or FabF | Glutaryl-ACP methyl ester + H+ + Malonyl-[acyl-carrier protein] => 3-ketopimeloyl-ACP methyl ester + acyl carrier protein + CO2 | cytosol | - | - | -
3OAACPR2: 3-ketoacyl-ACP-reductase (FabG) | 3-ketopimeloyl-ACP methyl ester + H+ + NADPH => 3-hydroxypimeloyl-ACP methyl ester + NADP+ | cytosol | - | - | -
3HACPR2: 3-hydroxyacyl-ACP-dehydratase (FabZ) | 3-hydroxypimeloyl-ACP methyl ester => Enoylpimeloyl-ACP methyl ester + H2O | cytosol | - | - | -
EACPR2: Enoyl-ACP-reductase (FabI) | Enoylpimeloyl-ACP methyl ester + H+ + NADPH => NADP+ + Pimeloyl-ACP methyl ester | cytosol | - | - | -
PMACPME: Cleavage of ester from pimeloyl-ACP methyl ester (BioH) | H2O + Pimeloyl-ACP methyl ester => H+ + methanol + Pimeloyl-ACP | cytosol | 3.1.1.85 | 334406.4.3980_4.peg | -

Genes: 334406.4.1548.peg, 334406.4.2169.peg, 334406.4.3983.peg, WP_000436684.1, BCN_RS02030, WP_001071202.1, WP_000234087.1, BCN_RS02660, BCN_RS11420, WP_000486740.1, BCN_RS20680, BCN_RS20675, BCN_RS08015, WP_000196805.1, 334406.4.3978.peg, 334406.4.3982.peg, 334406.4.3980_4.peg